blankName (saracardoso/Metabolic_Models): C5-branched dibasic acid metabolism
Organism: Homo sapiens
8 reactions and 3 genes.

1. MAR08664, EC 4.2.1.56
   (3S)-citramalyl-CoA => H2O + itaconyl-CoA  (mitochondria)
   KEGG R02491; MetaNetX MNXR96733 Closed in the default model.

2. MAR08662, EC 6.2.1.5
   CoA + GTP + itaconate <=> GDP + itaconyl-CoA + Pi  (mitochondria)
   Genes: (SUCLG1 and SUCLG2) or (SUCLA2 and SUCLG1)
   KEGG R02405; MetaNetX MNXR100883

3. MAR08663, EC 6.2.1.5
   ADP + itaconyl-CoA + Pi <=> ATP + CoA + itaconate  (mitochondria)
   Genes: (SUCLG1 and SUCLG2) or (SUCLA2 and SUCLG1)
   KEGG R02404; MetaNetX MNXR100884

4. MAR08665, EC 4.2.1.56
   (3S)-citramalyl-CoA => H2O + mesaconyl-CoA  (mitochondria)
   MetaNetX MNXR101512 Closed in the default model.

5. MAR08667, EC 6.2.1.5
   ADP + mesaconyl-CoA + Pi <=> ATP + CoA + mesaconate  (mitochondria)
   Genes: (SUCLG1 and SUCLG2) or (SUCLA2 and SUCLG1)
   MetaNetX MNXR101452

6. MAR08668, EC 6.2.1.5
   CoA + GTP + mesaconate <=> GDP + mesaconyl-CoA + Pi  (mitochondria)
   Genes: (SUCLG1 and SUCLG2) or (SUCLA2 and SUCLG1)
   MetaNetX MNXR101453

7. MAR08669
   H2O + mesaconyl-CoA => acetyl-CoA + pyruvate  (mitochondria)
   MetaNetX MNXR101469 Closed in the default model.

8. MAR08666, EC 4.1.3.25
   (3S)-citramalyl-CoA => acetyl-CoA + pyruvate  (mitochondria)
   Rhea 22613, 22612; KEGG R00237; MetaNetX MNXR96735 Closed in the default model.